Exchange and demand reactions in an organism or community that the file does not name
Subsystem of The modle of strain K12 (y1zh2/the-GEM-of-Kosakonia), a genome-scale metabolic model of an organism or community that the file does not name. It holds 444 reactions.

Boundary reactions, extracellular space, leaves the system: (R)-Propane-1,2-diol; (S)-Propane-1,2-diol; 1,4-alpha-D-glucan; 1,5-Diaminopentane; 2',3'-Cyclic AMP; 2',3'-Cyclic CMP; 2',3'-Cyclic GMP; 2',3'-Cyclic UMP; 2,3-diaminopropionate; 2,5-diketo-D-gluconate; Meso-2,6-Diaminoheptanedioate; 2-Aminoethylphosphonate; 2-Dehydro-3-deoxy-D-gluconate; 2-Dehydro-D-gluconate; 2 Hydroxymethyl phenol; N 2 methyl 3 5 dinitrophenyl 4 methyl 3 5 dinitroaniline; 2-Oxobutanoate; D-Glycerate 2-phosphate; 2-Phosphoglycolate; 3,4-Dihydroxybenzoate; 3,4-Dihydroxyphenylacetaldehyde; N N bis 3 5 dinitrotolyl amine; 3 AMP; 3 CMP; Guanosine 3 phosphate; 3-hydroxycinnamic acid; 3 Hydroxyphenylacetic acid C8H8O3; 3-(3-hydroxy-phenyl)propionate; 3-Methylbutanoic acid; 3-Phospho-D-glycerate; 3 UMP; 4-Aminobutanoate; 4-Hydroxy-benzyl alcohol; 4-Hydroxybenzaldehyde; 4-Hydroxybenzoate; 4-Hydroxyphenylacetaldehyde; 4-Hydroxyphenylacetate; 4-Hydroxy-L-threonine; 4 Oxopentanoate; 5-Dehydro-D-gluconate; 5-Methylthio-D-ribose; 6 Aminopenicillanic acid; L-alanine-D-glutamate-meso-2,6-diaminoheptanedioate-D-alanine; L-alanine-D-glutamate-meso-2,6-diaminoheptanedioate; L-alanine-D-glutamate; L-alanine-L-glutamate; L-Cysteate; 3 Hydroxy 4Z decenic acid; Acetate; Acetoacetate; Acetaldehyde; N-Acetyl-D-galactosamine 1-phosphate; N-Acetyl-D-galactosamine; N-Acetyl-D-glucosamine 1-phosphate; N-Acetyl-D-glucosamine; N-Acetyl-D-mannosamine; N-Acetylmuramate; N-Acetylneuraminate; Cis-Aconitate; O-Acetyl-L-serine; R Acetoin; Acetamide; Adenine; Adenosine; Agmatine; Aminoimidazole-riboside; 2-Oxoglutarate; Beta-Alanine; Ala L asp L; Ala L glu L; Ala-L-Thr-L; D-Alanine; L-Alanine; Ala-Gln; Ala-His; Ala-Leu; D-Alanyl-D-alanine; L-alanylglycine; D-Allose; Allantoin; AMP; N-Acetyl-D-glucosamine(anhydrous)N-Acetylmuramic acid; Ampicillin; D Arabinose; L-Arabinose; Arbutin 6-phosphate; Arbutin; L-Arginine; L-Ascorbate; L-Asparagine; Arsenite; Arsenate; L-Aspartate; Biotin; Butanol; Butyrate (n-C4:0); Butanesulfonate; Benzoate; Benzaldehyde; Benzyl alcohol; L-Carnosine; Cadmium; Cellobiose; Cys Gly; Choline; Choline sulfate; Chsterol c; N,N'-diacetylchitobiose; Citrate; Chloramphenicol; Carboxymycobactin T (R=8 carbon, final carbon is carboxyl group); CMP; Creatine cytosol; L-Carnitine; Chromate; Cytosine; Cu+; Hydrogen cyanide; Cyanate; D-Cysteine; L-Cysteine; Cytidine; Deoxyadenosine; DAMP; Decanoate (n-C10:0); DCMP; Deoxycytidine; Dodecanoate (n-C12:0); DGMP; Deoxyguanosine; Dihydroxyacetone; DIMP C10H12N4O7P; Deoxyinosine; Dimethyl sulfide; Dimethyl sulfoxide; Dopamine; Doxorubicin; Deoxyribose; DTMP; DUMP; Deoxyuridine; 1-deoxy-D-xylulose; Enterochelin; Ethanolamine; Ethanesulfonate; Ethanol; D-Fructose 6-phosphate; Flavin adenine dinucleotide oxidized; Formaldehyde; Iron(III) chelated carboxymycobactin T (R=8 carbon, final carbon is carboxyl group).
Boundary reactions, extracellular space, leaves the system: Fe(III)dicitrate; 2-3-dihydroxybenzoylserine trimer-Fe-III; Ferric 2,3-dihydroxybenzoylserine; Ferrypyoverdine P putida KT2440 specific; Fe-enterobactin; Generic ferrioxamine-Fe-III; Ferroxamine minus Fe(3); FMN C17H19N4O9P; Folate; Formate; Formamide; D-Fructose; Fructoselysine; D-Fructuronate; L-Fucose; Fumarate; Fusidic acid; D-Glucose 1-phosphate; Sn-Glycero-3-phosphocholine; Sn-Glycero-3-phosphoethanolamine; Glycerophosphoglycerol; Sn-Glycero-3-phospho-1-inositol; Glycerophosphoserine; D-Glucose 6-phosphate; Alpha-D-Galactose 1-phosphate; Beta D-Galactose; D-Galactose; D Galactosamine C6H13NO5; D-Galactarate; D-Galactonate; L-Galactonate; Galactomannan(n=4 repeat units mannose, alpha-1,4 man); Galactomannan(n=6 repeat units mannose, alpha-1,4 man); Galactitol; D-Galacturonate; D-Glucosamine 6-phosphate; D-Glucosamine; Gamma-butyrobetaine; GDP; Alpha D-glucose; Glucomannan (n=4 repeat units, glc beta-1,4 man); Glucomannan (n=6 repeat units, glc beta-1,4 man); D-Gluconate; D-Glucarate; D-Glucuronate 1-phosphate; D-Glucuronate; L-Glutamine; L-Glutamate; Gly asn L; Gly asp L; Gly-Cys; Glycine; Gly-Gln; Gly glu L; Gly-Leu; Gly-Met; Gly-Phe; Gly pro L C7H12N2O3; Gly-Tyr; D-Glyceraldehyde; Glycine betaine; Glycerol 2-phosphate; Glycerol 3-phosphate; (R)-Glycerate; Glycerol; Glycolate; Glycylglycine; GMP; Guanosine; Reduced glutathione; GTP; Guanine; L-gulonate; Hydrogen; Hydrogen peroxide; Hydrogen sulfide; Hydroxylamine; Bicarbonate; Hexadecanoate (n-C16:0); Hexadecenoate (n-C16:1); Mercury charged 2; 3-[(3aS,4S,5R,7aS)-5-hydroxy-7a-methyl-1-oxo-octahydro-1H-indene-4-carboxylate; L-Histidine; L-Homoserine; Hydroquinone; Hexanoate (n-C6:0); Hypoxanthine; Isobutyrate; Isocitrate; Indole 3 acetaldehyde; L-Idonate; L-Isoleucine; IMP; Indole 3 acetate; Indole; Myo-Inositol; Inosine; Isethionic acid; Iron bound extracellular staphyloferrin A; Iron bound extracellular staphyloferrin B; D-Lactate; L-Lactate; Lactose; L-Leucine; Leucylleucine; Lipoate; D-Lysine; L-Lysine; L-Lyxose; M-Xylene; Alpha Methyl D glucoside; D-Malate; L-Malate; Maltose; Maltoheptaose; Maltohexaose; Maltopentaose; Maltotriose; Maltotetraose; D-Mannose 6-phosphate; D-Mannose; 2(alpha-D-Mannosyl)-D-glycerate; Mannotetraose; Beta Methylglucoside; Melibiose; Methanol; Met L ala L C8H16N2O3S; D-Methionine; L-Methionine; 1-O-methyl-Beta-D-glucuronate; L methionine R oxide; L Methionine S oxide; L-methionine-R-sulfoxide; L-Methionine Sulfoxide; S-Methyl-L-methionine; D-Mannitol 1-phosphate; D-Mannitol; Molybdate; Methanesulfonate; Nitrogen; Nitrous oxide; Sodium; Nicotinate; Nickel; NMN; Nitrite; Nitrate; Nitric oxide; Novobiocin; Superoxide anion.
Boundary reactions, extracellular space, leaves the system: Oxaloacetate; Octadecanoate (n-C18:0); Octadecenoate (n-C18:1); Octanoate (n-C8:0); L Ornithine; Ornithine; Orotate; Oxalate; P-methyltoluene; Phenylacetic acid; Phenylacetaldehyde; Phenethylamine; Penicillin G C16H18N2O4S; Phosphoenolpyruvate; L-Phenylalanine; Protoheme; Pimelate; (R)-Pantothenate; Propionate (n-C3:0); Propanal; Propanoyl phosphate; 1-Propanol; Phenylpropanoate; Phosphonate; L-Proline; L-Prolinylglycine; Proline-histidine-glutamine tripeptide; Psicoselysine; O-Phospho-L-serine; Pseudouridine; Pentanoate; Putrescine; Pyridoxamine; Pyridoxal; Pyridoxine; Pyoverdine P putida specific; Pyruvate; Quinate; Alpha-D-Ribose 5-phosphate; Raffinose; Ribitol; D-Ribose; L-Rhamnose; N Ribosylnicotinamide; Sulfur; Salmochelin-S2; Salmochelin-S4-Fe-III; Salmochelin-SX; Salicin; D-Sorbitol; Selenate; D-Serine; L-Serine; Serine-glutamine-glycine tripeptide; Siroheme; Shikimate; Selenite; Sulfite; Spermidine; Staphyloferrin A; Staphyloferrin B; Succinate; Sucrose; Sulfoacetate; D-Tagatose; D-Tagaturonate; D-tartrate; L-tartrate; Taurine; Thiocyanate; Tetrathionate; Thiamin; L-Threonine; L-Threonine O-3-phosphate; Thymine; Thymidine; Trimethylamine; Trimethylamine N-oxide; 2 4 6 Trinitrotoluene; Toluene; Trehalose; L-Tryptophan; Thiosulfate; Tetradecanoate (n-C14:0); Tetradecenoate (n-C14:1); Trithionate; Tetracycline; Tyramine; L-Tyrosine; Phosphotyrosine; UDP-N-acetyl-D-glucosamine; UDP-N-acetyl-D-galactosamine; UDPglucose; UDPgalactose; UDP-D-glucuronate; UMP; Uracil; Urate; Urea; Uridine; L-Valine; Vanillin; Vanillate; Xanthine; Xanthosine 5'-phosphate; Xanthosine; D-Xylose; Xylan (4 backbone units, 1 glcur side chain); Xylobiose; L-Xylulose; 甘露糖-6-磷酸(胞外).
Boundary reactions, extracellular space, both ways: Calcium; Chloride; CO2; Co2+; Copper; Fe2+; Iron (Fe3+); D-Glucose; H2O; H+; Potassium; Magnesium; Manganese; (2R,4S)-2-methyl-2,3,3,4-tetrahydroxytetrahydrofuran; Ammonium; O2; Phosphate; Sulfate; Zinc.
Boundary reactions, cytosol, leaves the system: 2-Octaprenyl-6-hydroxyphenol; P-Cresol; 4-Hydroxy-benzyl alcohol; 5'-deoxyribose; S-Adenosyl-4-methylthio-2-oxobutanoate; Heme O C49H56FeN4O5; Lipoate (protein bound); Molybdate; Siroheme; 铁(III)羧霉菌素B; 氢氧根离子; 1,2-二酰基甘油-3-磷酸(BS特异性); 1,2-二酰基甘油-3-磷酸(BS特异性); GDP-L-fucose.